195.3313 (emmamglass/PATHGENN): Reactions with no subsystem
Organism: Campylobacter coli
86 reactions and 83 genes.
Gene identifiers with a prefix, such as tfr:BR63_17360, appear to be sequence matches in KEGG and can belong to other species.

1. Pled (rxn26310_c), EC 2.7.7.65
   2 GTP <-> 2 PPi + cdiGMP + 2 H+  (cytosol)
   Genes: tfr:BR63_17360 or tjr:TherJR_1765 or paco:AACT_2886 or caby:Cabys_1654 or dti:Desti_0042 or cni:Calni_2046 or had:CDV25_03565 or dpr:Despr_2358 or drm:Dred_1554 or jlv:G3257_10630 or slac:SKTS_23530 or lsd:EMK97_18055 or gtl:EP073_05690

2. Phosphodiesterase (Misleading) (rxn26073_c), EC 3.1.4.52
   H2O + cdiGMP <-> 5'-Phosphoguanylyl(3'->5')guanosine + H+  (cytosol)
   Genes: amac:MASE_09290 or amal:I607_15875 or psm:PSM_A1198 or saly:E8E00_16100

3. Monocarboxylic acid amide amidohydrolase (rxn06522_c), EC 3.5.1.4
   Monocarboxylic acid amide + H2O <-> Carboxylic acid + NH3  (cytosol)
   Genes: lagg:B0E33_10030 or vei:Veis_0353

4. Atp:L-Selenomethione S-Adenosyltransferase (rxn03264_c), EC 2.5.1.6
   Selenomethionine + H2O + ATP <-> Se-Adenosylselenomethionine + Phosphate + PPi + H+  (cytosol)
   Genes: ccc:G157_03440

5. (FeFe)-hydrogenase (rxn35454_c), EC 1.12.7.2, 1.12.99.-
   2 Reducedferredoxin + 2 H+ <-> 2 Oxidizedferredoxin + H2  (cytosol)
   Genes: mfo:Metfor_0144 or atm:ANT_22050 or hala:Hrd1104_02775

6. 2-oxoglutarate synthase (rxn31312_c), EC 1.2.7.3
   CO2 + H+ + Succinyl-CoA + Reducedferredoxin <-> CoA + 2-Oxoglutarate + Oxidizedferredoxin  (cytosol)
   Genes: ccq:N149_0525 or ccq:N149_0524 or cjp:A911_02615 or ccc:G157_05975

7. Hydrogen-sulfide:ferredoxin oxidoreductase (rxn35488_c), EC 1.8.7.1
   7 H+ + Selenite + 6 Reducedferredoxin <-> 3 H2O + Selenide + 6 Oxidizedferredoxin  (cytosol)
   Genes: stq:Spith_1681

8. Hydrogen selenide:NADP+ oxidoreductase (rxn06418_c), EC 1.8.1.2
   3 H2O + 3 NADPH + Selenide -> 3 NADP + 10 H+ + Selenite  (cytosol)

9. AMP,sulfite:(acceptor) oxidoreductase (rxn13994_c), EC 1.8.99.2
   AMP + 2 Cytochrome c3+ + Selenite <-> 2 Cytochrome c2+ + Adenylylselenate  (cytosol)
   Genes: amt:Amet_3494

10. Nitrite:(acceptor) oxidoreductase (rxn14173_c), EC 1.7.99.4
   Nitrite + 2 Cytochrome c3+ + H2O <-> 2 Cytochrome c2+ + Nitrate + 3 H+  (cytosol)
   Genes: ccc:G157_05015

11. Cytochrome C Oxidase (rxn33884_c), EC 1.7.2.1, 1.9.3.1
   O2 + 4 H+ + 4 Cytochrome c2+ <-> 2 H2O + 4 Cytochrome c3+  (cytosol)
   Genes: hhy:Halhy_4875 or shew:CKQ84_06780

12. Thiosulfate:ferricytochrome-c oxidoreductase (rxn00023_c), EC 1.8.2.2
   2 H2S2O3 + 2 Cytochrome c3+ -> Tetrathionate + 2 H+ + 2 Cytochrome c2+  (cytosol)

13. ATP:adenylylsulfate 3'-phosphotransferase (rxn03372_c), EC 2.7.1.25
   Adenylylselenate + ATP <-> 3'-Phosphoadenylylselenate + ADP + H+  (cytosol)
   Genes: bju:BJ6T_83700 or taz:TREAZ_1731 or pmob:HG718_01310 or brk:CWS35_01960 or ccoo:ATE51_00702 or cad:Curi_c25190 or ahu:A6A40_03165

14. Hydrogen Sulfide Nadp Oxidoreductase (rxn31408_c)
   H2S + 3 H2O + NADP <-> Sulfite + NADPH + 5 H+  (cytosol)
   Genes: mdr:MDOR_23490

15. O3-Acetyl-L-serine acetate-lyase (adding hydrogen sulfide) (rxn33241_c), EC 2.5.1.47, 2.5.1.49
   H2S2O3 + O-Acetyl-L-serine + trdrd <-> Acetate + H+ + Sulfite + L-Cysteine + trdox  (cytosol)
   Genes: ccof:VC76_08605 or ccq:N149_0886

16. phosphopantothenate-cysteine ligase (rxn10003_c)
   CTP + L-Cysteine + 4-phosphopantothenate -> Phosphate + H+ + CDP + (R)-4'-Phosphopantothenoyl-L-cysteine  (cytosol)

17. Protein biosynthesis (protein_rxn)
   0.5 L-Alanine + 0.25 L-Arginine + 0.5 L-Asparagine + 0.5 L-Aspartate + 0.05 L-Cysteine + 0.25 L-Glutamine + 0.5 L-Glutamate + 0.5 Glycine + 0.05 L-Histidine + 0.5 L-Isoleucine + 0.5 L-Leucine + 0.5 L-Lysine + 0.25 L-Methionine + 0.5 L-Phenylalanine + 0.25 L-Proline + 0.5 L-Serine + 0.5 L-Threonine + 0.05 L-Tryptophan + 0.25 L-Tyrosine + 0.5 L-Valine + H2O + 20 ATP -> Protein biosynthesis + 20 ADP + 20 Phosphate  (cytosol)

18. Biomass Reaction (biomass_GmNeg)
   0.4 Protein biosynthesis + 0.15 RNA transcription + 0.05 DNA replication + 0.05 Lipid + 0.2 Cofactor Pool + 20 H2O + 20 ATP -> Biomass + 20 ADP + 20 Phosphate  (cytosol)

19. thiazole phosphate synthesis (rxn09310_c)
   ATP + L-Tyrosine + L-Cysteine + 1-deoxy-D-xylulose5-phosphate -> 4-Hydroxy-benzylalcohol + H2O + CO2 + PPi + AMP + L-Alanine + 2 H+ + 4-Methyl-5--2-phosphoethyl-thiazole  (cytosol)

20. N-Acetylmuramoyl-Ala amidohydrolase (rxn02875_c), EC 3.5.1.28
   N-Acetylmuramoyl-Ala + H2O <-> N-Acetyl-D-muramoate + L-Alanine  (cytosol)
   Genes: ccq:N149_0563 or cth:Cthe_0605 or hals:D7D81_12815

21. 4-hydroxy-benzyl-alcohol dehydrogenase (rxn12239_c)
   4-Hydroxy-benzylalcohol + NAD -> NADH + H+ + p-Hydroxybenzaldehyde  (cytosol)

22. [enzyme]-S-sulfanylcysteine:tRNA-uridine sulfurtransferase(ATP-hydrolysing) (rxn14132_c), EC 2.8.1.4
   tRNA uridine + C15812 + ATP <-> tRNA containing s2U + C15811 + PPi + AMP  (cytosol)
   Genes: fph:Fphi_1863 or ccf:YSQ_00280 or ccq:N149_0121

23. 3-Methyl-2-Oxobutanoate:Lipoamide Oxidoreductase(Decarboxylating And Acceptor-2-Methylpropanoylating) (rxn30541_c), EC 1.2.4.4
   3-Methyl-2-oxobutanoate + Lipoamide + H+ -> S-(2-Methylpropionyl)-dihydrolipoamide + CO2  (cytosol)
   Genes: sta:STHERM_c19760

24. 2-oxoisovalerate dehydrogenase, putative / 3-methyl-2-oxobutanoate dehydrogenase, putative / branched-chain alpha-keto acid dehydrogenase E1 alpha subunit, putative (rxn31250_c), EC 1.2.4.4
   2-Oxo-3-methylvalerate + H+ + Lipoamide <-> S-(2-Methylbutanoyl)-dihydrolipoamide + CO2  (cytosol)
   Genes: sta:STHERM_c19760

25. dTDPglucose 4-epimerase (rxn32605_c), EC 5.1.3.2
   dTDPglucose <-> dTDP-galactose  (cytosol)
   Genes: ccoo:ATE51_00718 or ccoi:YSU_03350

26. Aconitate Hydratase, Glyoxysome (rxn35518_c), EC 4.2.1.3
   Citrate <-> Isocitrate  (cytosol)
   Genes: ccq:N149_0775

27. 3'-Phosphoadenylylsulfate:chondroitin 4'-sulfotransferase (rxn06114_c), EC 2.8.2.5
   Chondroitin + 3-phosphoadenylylsulfate <-> Chondroitin 4-sulfate + Adenosine 3-5-bisphosphate + H+  (cytosol)
   Genes: apac:S7S_18010

28. 3'(2'),5'-BISPHOSPHATE-NUCLEOTIDASE-RXN (rxn32810_c), EC 3.1.3.7
   Adenosine 3-5-bisphosphate + H2O -> Phosphate + AMP  (cytosol)
   Genes: bcp:BLBCPU_438 or ccy:YSS_07690 or dal:Dalk_2742 or kst:KSMBR1_2007 or ccq:N149_1633

29. 4-(phosphonooxy)threonine:NAD oxidoreductase (rxn11663_c), EC 1.1.1.262
   NAD + 4-(Phosphonooxy)-threonine -> NADH + CO2 + 3-Amino-2-oxopropyl phosphate  (cytosol)
   Genes: rhj:HZY79_12550 or ccc:G157_02660

30. ATP:N-acetyl-D-glucosamine 1-phosphotransferase (rxn15882_c), EC 2.7.1.162
   N-Acetyl-beta-D-glucosamine + ATP <-> 2-acetamido-2-deoxy-1-O-phosphonato-alpha-D-glucopyranose + ADP + H+  (cytosol)
   Genes: pleo:OHA_1_02959

31. R05659 (rxn15544_c)
   2-Inosose -> D-2,3-Diketo 4-deoxy-epi-inositol + H2O  (cytosol)
   Genes: vne:CFK40_03845

32. tRNA containing 5-carboxymethylaminomethyl-2-thiouridine:oxygenoxidoreductase (rxn13976_c), EC 1.5.3.-
   tRNA containing cnm5s2U + H2O + O2 <-> tRNA containing 5-aminomethyl-2-thiouridine + H2O2 + Glyoxalate  (cytosol)
   Genes: ccq:N149_0564

33. S-adenosyl-L-methionine:tRNA 5-methylaminomethyl-2-thiouridinemethyltransferase (rxn14216_c), EC 2.1.1.61
   tRNA containing 5-aminomethyl-2-thiouridine + S-Adenosyl-L-methionine <-> tRNA containing 5-methylaminomethyl-2-thiouridylate + S-Adenosyl-homocysteine + H+  (cytosol)
   Genes: ccq:N149_0564

34. UDP-glucose:ditrans,octacis-undecaprenyl-phosphate glucose phosphotransferase (rxn16485_c), EC 2.7.8.31
   (2Z,6Z,10Z,14Z,18Z,22Z,26Z,30Z,34E,38E)-3,7,11,15,19,23,27,31,35,39,43-undecamethyltetratetraconta-2,6,10,14,18,22,26,30,34,38,42-undecaen-1-yl phosphate + UDP-glucose <-> alpha-D-Glucopyranosyl-diphospho-ditrans,octacis-undecaprenol + UMP  (cytosol)
   Genes: bic:LMTR13_09660

35. (S)-2-Acetolactate pyruvate-lyase (carboxylating) (rxn34626_c), EC 2.2.1.6
   2-Hydroxyethyl-ThPP + Pyruvate <-> TPP + (2S)-2-hydroxy-2-methyl-3-oxobutanoate  (cytosol)
   Genes: ccc:G157_02420 or ccc:G157_02425

36. (S)-2-Aceto-2-hydroxybutanoate pyruvate-lyase (carboxylating) (rxn31792_c), EC 2.2.1.6
   2-Oxobutyrate + 2-Hydroxyethyl-ThPP <-> TPP + 2-Aceto-2-hydroxybutanoate  (cytosol)
   Genes: ccc:G157_02420 or ccc:G157_02425

37. 2-Acetolactate pyruvate-lyase (carboxylating) (rxn33391_c), EC 2.2.1.6
   Pyruvate + 2-Hydroxyethyl-ThPP <-> TPP + ALCTT  (cytosol)
   Genes: ccc:G157_02420 or ccc:G157_02425

38. Udp-N-Acetyl-D-Galactosamine:D-Glucuronyl-N-Acetyl-1,3-Beta-D-Galactosaminylproteoglycan Beta-1,4-N-Acetylgalactosaminyltransferase (rxn06741_c), EC 2.4.1.175
   D-Glucuronyl-N-acetyl-1,3-beta-D-galactosaminylproteoglycan + UDP-N-acetyl-D-galactosamine <-> N-Acetyl-beta-D-galactosaminyl-1,4-beta-D-glucuronyl-N-acetyl-1,3- beta-D-galactosaminylproteoglycan + UDP  (cytosol)
   Genes: pul:NT08PM_0488

39. Alpha-D-Glucuronate:N-Acetyl-Beta-D-Galactosaminyl-(1->4)-Beta-D-Glucuronosyl-Proteoglycan 3-Beta-Glucuronosyltransferase (rxn07241_c), EC 2.4.1.226
   N-Acetyl-beta-D-galactosaminyl-(1->4)-beta-D- glucuronosylproteoglycan + UDPglucuronate <-> beta-D-Glucuronosyl-(1->3)-N-acetyl-beta-D-galactosaminyl-(1->4)- beta-D-glucuronosylproteoglycan + UDP  (cytosol)
   Genes: pul:NT08PM_0488

40. 1.3.1.10-RXN (rxn37889_c), EC 1.3.1.104, 1.3.1.39
   Acyl-[acyl-carrier protein] + NADP <-> trans-2,3-Dehydroacyl-[acyl-carrier protein] + NADPH + H+  (cytosol)
   Genes: ccq:N149_1361

41. Methanol Hydrogen Peroxide Oxidoreductase (rxn31397_c), EC 1.11.1.21, 1.11.1.6, 1.11.1.7
   Methanol + H2O2 -> 2 H2O + Formaldehyde  (cytosol)
   Genes: ccoi:YSU_01960 or ccq:N149_1504

42. Acylphosphatase (rxn34191_c), EC 3.6.1.7
   1,3-Bisphospho-D-glycerate + H2O -> Phosphate + H+ + 3-Phosphoglycerate  (cytosol)
   Genes: laca:LAC1533_1324

43. tRNA-guanine:queuine tRNA-ribosyltransferase (rxn06485_c), EC 2.4.2.29
   Base Q + tRNA guanine <-> tRNA queuine + Guanine  (cytosol)
   Genes: psf:PSE_3210 or ccq:N149_0943

44. CTP:tRNA cytidylyltransferase (rxn16221_c), EC 2.7.7.72
   tRNA with a 3' cytidine + CTP <-> tRNA with a 3' CC + PPi + H+  (cytosol)
   Genes: ccc:G157_04955

45. ATP:tRNA adenylyltransferase (rxn16223_c), EC 2.7.7.72
   tRNA with a 3' CC + ATP <-> tRNA with a 3' CCA end + PPi + H+  (cytosol)
   Genes: ccc:G157_04955

46. NADH:(quinone-acceptor) oxidoreductase (rxn06429_c), EC 1.6.5.2
   Vitamin K + NADH + H+ <-> Reduced Vitamin K + NAD  (cytosol)
   Genes: bcz:BCE33L3128 or asip:AQUSIP_23710

47. Histidinol dehydrogenase (rxn28381_c), EC 1.1.1.23
   H2O + 2 NAD + L-Histidinol <-> 2 NADH + 3 H+ + L-Histidine  (cytosol)
   Genes: ccf:YSQ_00875

48. Plastoquinol:oxidized-plastocyanin oxidoreductase (rxn12059_c), EC 1.10.9.1
   Plastoquinol-9 + 2 Oxidized plastocyanin <-> Plastoquinone A + 2 Reduced plastocyanin + 2 H+  (cytosol)
   Genes: gbm:Gbem_1088

49. Plastoquinol:oxidized-plastocyanin oxidoreductase (rxn11995_c), EC 1.10.9.1
   Plastoquinol-1 + 2 Oxidized plastocyanin <-> Plastoquinone-1 + 2 H+ + 2 Reduced plastocyanin  (cytosol)
   Genes: gbm:Gbem_1088

50. Acetaldehyde oxime hydro-lyase (rxn02030_c), EC 4.99.1.5
   Aldoxime <-> H2O + R-CN  (cytosol)
   Genes: noh:G5V57_16060

51. Malate Oxidase (rxn20161_c), EC 1.1.3.3
   O2 + L-Malate -> H2O2 + Oxaloacetate  (cytosol)
   Genes: ccc:G157_06675

52. 4-amino-2-methyl-5-phosphomethylpyrimidine synthetase (rxn08131_c)
   H2O + NAD + AIR -> NADH + 2 Formate + 3 H+ + 4-Amino-5-phosphomethyl-2-methylpyrimidine  (cytosol)

53. Nitrogen:(NAD) oxidoreductase (N2O-forming) (rxn11937_c), EC 1.7.99.6
   H2O + NAD + N2 -> Nitrous oxide + NADH + H+  (cytosol)

54. Nitric Oxide Reductase [Nad(P), Nitrous Oxide-Forming] (rxn22397_c), EC 1.7.1.14
   NAD(P)+ + H2O + Nitrous oxide -> 2 NO + NADH-P-OR-NOP + H+  (cytosol)

55. Nitric Oxide,Nad(P)H:Oxygen Oxidoreductase (rxn20769_c), EC 1.14.12.17
   2 O2 + 2 NO + NADH-P-OR-NOP -> H+ + 2 Nitrate + NAD(P)+  (cytosol)

56. dCMP deaminase (CMP) (rxn10054_c), EC 3.5.4.12
   H2O + CMP + H+ -> NH3 + UMP  (cytosol)

57. DNA replication (dna_rxn)
   dATP + 0.5 dCTP + TTP + 0.5 dGTP + 4 ATP + H2O -> DNA replication + 4 ADP + 4 Phosphate + PPi  (cytosol)

58. Fatty Acid Biosynthesis (N-C18:0) (rxn10954_c)
   16 NADPH + 15 H+ + Acetoacetyl-ACP + 7 Malonyl-acyl-carrierprotein- -> Octadecanoyl-ACP + 8 H2O + 16 NADP + 7 CO2 + 7 ACP  (cytosol)

59. 1-octadecanoyl-sn-glycerol 3-phosphate O-acyltransferase (n-C18:0) (rxn08088_c), EC 2.3.1.51
   1-octadecanoyl-sn-glycerol 3-phosphate + 2 H+ + Octadecanoyl-ACP -> 1,2-dioctadecanoyl-sn-glycerol 3-phosphate + ACP  (cytosol)

60. CDP-diacylglycerol synthetase (n-C18:0) (rxn08311_c), EC 2.7.7.41
   1,2-dioctadecanoyl-sn-glycerol 3-phosphate + CTP -> PPi + H+ + CDP-1,2-dioctadecanoylglycerol  (cytosol)

61. Phosphatidylglycerol synthase (n-C18:0) (rxn09113_c), EC 2.7.8.5
   CDP-1,2-dioctadecanoylglycerol + Glycerol-3-phosphate -> Phosphatidylglycerophosphate dioctadecanoyl + CMP  (cytosol)

62. phosphatidylglycerol phosphate phosphatase (n-C18:0) (rxn09106_c), EC 3.1.3.27
   H2O + Phosphatidylglycerophosphate dioctadecanoyl -> Phosphate + H+ + Phosphatidylglycerol dioctadecanoyl  (cytosol)

63. Lipid composition (lipid_rxn)
   0.005 Phosphatidylglycerol dioctadecanoyl + 0.005 Phosphatidylglycerophosphate ditetradecanoyl + 0.005 Phosphatidylglycerophosphate dihexadecanoyl + 0.005 Diglucosyl-1,2 dipalmitoylglycerol + 0.005 Diglucosyl-1,2 dimyristoylglycerol + 0.005 Monoglucosyl-1,2 dipalmitoylglycerol + 0.005 Monoglucosyl-1,2 dimyristoylglycerol -> Lipid  (cytosol)

64. glycerol-3-phosphate acyltransferase (C18:0) (rxn08551_c), EC 2.3.1.15
   H+ + Glycerol-3-phosphate + Octadecanoyl-ACP -> ACP + 1-octadecanoyl-sn-glycerol 3-phosphate  (cytosol)

65. Glycerol-3-Phosphate: Acyl-Coa Acyltransferase (16:0) (rxn10202_c), EC 2.3.1.15
   H+ + Glycerol-3-phosphate + Palmitoyl-CoA -> CoA + 1-hexadecanoyl-sn-glycerol 3-phosphate  (cytosol)

66. palmitoyl-1-acylglycerol-3-phosphate O-acyltransferase (rxn10211_c), EC 2.3.1.51
   Palmitoyl-CoA + 1-hexadecanoyl-sn-glycerol 3-phosphate -> CoA + 1,2-dihexadecanoyl-sn-glycerol 3-phosphate  (cytosol)

67. Phosphatidate phosphatase (n-C16:0) (rxn09065_c), EC 3.1.3.4
   1,2-dihexadecanoyl-sn-glycerol 3-phosphate + H2O -> 1,2-Diacyl-sn-glycerol dihexadecanoyl + Phosphate + H+  (cytosol)

68. palmitoyl-UDP-glucosyltransferase (monoglucosyl) (rxn10280_c)
   UDP-glucose + 1,2-Diacyl-sn-glycerol dihexadecanoyl -> UDP + Monoglucosyl-1,2 dipalmitoylglycerol  (cytosol)

69. palmitoyl-UDP-glucosyltransferase (diglucosyl) (rxn10271_c)
   Monoglucosyl-1,2 dipalmitoylglycerol + UDP-glucose -> Diglucosyl-1,2 dipalmitoylglycerol + UDP  (cytosol)

70. CDP-diacylglycerol synthetase (n-C16:0) (rxn08309_c), EC 2.7.7.41
   CTP + 1,2-dihexadecanoyl-sn-glycerol 3-phosphate -> CDP-1,2-dihexadecanoylglycerol + PPi + H+  (cytosol)

71. Phosphatidylglycerol synthase (n-C16:0) (rxn09111_c), EC 2.7.8.5
   Glycerol-3-phosphate + CDP-1,2-dihexadecanoylglycerol -> Phosphatidylglycerophosphate dihexadecanoyl + CMP  (cytosol)

72. Arginase (rxn30090_c)
   H2O + L-Arginine -> 2,5-Diaminopentanoate + Urea  (cytosol)

73. ornithine cyclodeaminase (rxn30080_c)
   2,5-Diaminopentanoate -> NH3 + L-Proline  (cytosol)

74. Cofactor Pool (cofactor_rxn)
   0.005 Na+ + 0.005 BIOT + 0.005 PAN + 0.005 Pyridoxol + 0.005 Folate + 0.005 Nicotinamide + 0.005 ABEE + 0.005 Riboflavin + 0.005 Thiamin + 0.005 Co2+ + 0.005 Mn2+ + 0.005 Mg + 0.005 Ca2+ + 0.005 Fe2+ + 0.005 K+ + 0.005 Cl- + 0.005 Acetyl-CoA + 0.0005 CoA + 0.0005 FAD + 0.005 NAD + 0.005 NADH + 0.005 NADP + 0.005 NADPH + 0.005 ATP + 0.005 ADP + 0.5 Phosphate + 0.005 PPi + 0.005 GTP + 0.005 GDP -> Cofactor Pool  (cytosol)

75. Sodium Pump (rxn18910_c), EC 3.6.3.9, 7.2.2.l
   H2O [extracellular] + ATP [cytosol] + 2 K+ [extracellular] + 3 Na+ [extracellular] -> ADP [cytosol] + Phosphate [cytosol] + H+ [cytosol] + 2 K+ [cytosol] + 3 Na+ [cytosol]

76. RXN0-902 (rxn28797_c)
   H2O + HYXN -> 2 H+ + XAN  (cytosol)

77. RNA transcription (rna_rxn)
   0.5 CTP + 0.5 UTP + 2 ATP + 0.5 GTP + H2O -> RNA transcription + 2 ADP + 2 Phosphate + PPi  (cytosol)

78. glycerol-3-phosphate acyltransferase (C14:0) (rxn08547_c), EC 2.3.1.15
   Glycerol-3-phosphate + Myristoyl-ACP -> ACP + 1-tetradecanoyl-sn-glycerol 3-phosphate  (cytosol)

79. 1-tetradecanoyl-sn-glycerol 3-phosphate O-acyltransferase (n-C14:0) (rxn08084_c), EC 2.3.1.51
   1-tetradecanoyl-sn-glycerol 3-phosphate + H+ + Myristoyl-ACP -> 1,2-ditetradecanoyl-sn-glycerol 3-phosphate + ACP  (cytosol)

80. Phosphatidate phosphatase (n-C14:0) (rxn09063_c), EC 3.1.3.4
   1,2-ditetradecanoyl-sn-glycerol 3-phosphate + H2O -> 1,2-Diacyl-sn-glycerol ditetradecanoyl + Phosphate + H+  (cytosol)

81. myristoyl-UDP-glucosyltransferase (monoglucosyl) (rxn10281_c)
   UDP-glucose + 1,2-Diacyl-sn-glycerol ditetradecanoyl -> UDP + Monoglucosyl-1,2 dimyristoylglycerol  (cytosol)

82. myristoyl-UDP-glucosyltransferase (diglucosyl) (rxn10272_c)
   Monoglucosyl-1,2 dimyristoylglycerol + UDP-glucose -> Diglucosyl-1,2 dimyristoylglycerol + UDP  (cytosol)

83. CDP-diacylglycerol synthetase (n-C14:0) (rxn08307_c), EC 2.7.7.41
   CTP + 1,2-ditetradecanoyl-sn-glycerol 3-phosphate -> PPi + H+ + CDP-1,2-ditetradecanoylglycerol  (cytosol)

84. Phosphatidylglycerol synthase (n-C14:0) (rxn09109_c), EC 2.7.8.5
   CDP-1,2-ditetradecanoylglycerol + Glycerol-3-phosphate -> Phosphatidylglycerophosphate ditetradecanoyl + CMP  (cytosol)

85. biotin carboxylase (rxn34708_c), EC 6.3.4.14
   H2CO3 + Holo-[carboxylase] + ATP <-> Carboxybiotin-carboxyl-carrier protein + ADP + Phosphate + H+  (cytosol)
   Genes: ccc:G157_02370

86. Acetyl-Coa Carboxylase (Biotin-Dependent) (rxn34705_c), EC 6.4.1.2
   Acetyl-CoA + Carboxybiotin-carboxyl-carrier protein <-> Malonyl-CoA + Holo-[carboxylase]  (cytosol)
   Genes: ccc:G157_08050 or ccc:G157_06445